De Novo Triacylglycerol Biosynthesis TG(16:0/20:1(11Z)/18:1(11Z)) (SMP0151930)

Organism: Bos taurus
Category: Metabolite Pathway / Metabolic
Propagated by homology from SMP0017859

Summary
A triglyceride (TG, triacylglycerol, TAG, or triacylglyceride) is an ester derived from glycerol and three fatty acids. Triglycerides are the main constituents of body fat in humans and other animals, as well as vegetable fat. They are also present in the blood to enable the bidirectional transference of adipose fat and blood glucose from the liver, and are a major component of human skin oils. (Wikipedia) De novo biosynthesis of triglycerides is also known as the phosphatidic acid pathway, and it is mainly associated with the liver and adipose tissue. All membrane-localized enzymes are coloured dark green in the image. First, dihydroxyacetone phosphate (or glycerone phosphate) from glycolysis is used by the cytosolic enzyme glycerol-3-phosphate dehydrogenase [NAD(+)] to synthesize sn-glycerol 3-phosphate. Second, the mitochondrial outer membrane enzyme glycerol-3-phosphate acyltransferase esterifies an acyl-group to the sn-1 position of sn-glycerol 3-phosphate to form 1-acyl-sn-glycerol 3-phosphate (lysophosphatidic acid or LPA). The next three steps are localized to the endoplasmic reticulum membrane. The enzyme 1-acyl-sn-glycerol-3-phosphate acyltransferase converts LPA into phosphatidic acid (1,2-diacyl-sn-glycerol 3-phosphate) by esterifying an acyl-group to the sn-2 position of the glycerol backbone. Next, magnesium-dependent phosphatidate phosphatase catalyzes the conversion of phosphatidic acid into diacylglycerol. Last, the enzyme diacylglycerol O-acyltransferase synthesizes triacylglycerol from diacylglycerol and a fatty acyl-CoA.

Proteins
Glycerol-3-phosphate dehydrogenase [NAD(+)], cytoplasmic (GPD1, Q5EA88)

Metabolites
cis-Vaccenoyl-CoA; Coenzyme A; DG(16:0/20:1(11Z)/0:0); Dihydroxyacetone phosphate; Glycerol 3-phosphate; Gondoyl-CoA; Hydrogen Ion; LysoPA(16:0/0:0); NAD; NADH; PA(16:0/20:1(11Z)); Phosphate; TG(16:0/20:1(11Z)/18:1(11Z)); Water

Reactions among these elements
1. Dihydroxyacetone phosphate + NADH => Glycerol 3-phosphate + NAD; catalysed by Glycerol-3-phosphate dehydrogenase [NAD(+)], cytoplasmic (GPD1)
2. LysoPA(16:0/0:0) + Gondoyl-CoA => Coenzyme A + PA(16:0/20:1(11Z)); catalysed by 1-Acyl-sn-glycerol-3-phosphate acyltransferase (AGPAT1)
3. PA(16:0/20:1(11Z)) + Water => DG(16:0/20:1(11Z)/0:0) + Phosphate; catalysed by Phosphatidate phosphatase
4. DG(16:0/20:1(11Z)/0:0) + cis-Vaccenoyl-CoA => TG(16:0/20:1(11Z)/18:1(11Z)) + Coenzyme A; catalysed by Diacylglycerol O-acyltransferase

References
PMID 16305752, PMID 16276094, PMID 11860120, PMID 19393038, PMID 11827942, PMID 12077321